Folate biosynthesis in an organism or community that the file does not name
Subsystem of SRR9205686.asm1 (Gibbons-Lab/2021_microbiome_course_data), a genome-scale metabolic model of an organism or community that the file does not name. It holds 7 reactions and 5 genes.
The model file names no subsystems; reactions are grouped by the subsystem or pathway that their identifiers have in BiGG, VMH, KEGG or MetaCyc, so a group may be only a fragment of its pathway.

reaction | equation | compartment | EC | gene rule | PMID
DACL | 4-aminobenzoate-glutamate + H2O + H+ ⇌ 4-Aminobenzoate + D-Glutamate | cytosol | - | - | -
Dihydropteroate synthase | 2 Amino 4 hydroxy 6 hydroxymethyl 7 8 dihydropteridine + 4-Aminobenzoate → Dihydropteroate + H2O | cytosol | - | k141_50_50 | -
Dihydrofolate:NAD+ oxidoreductase | Folate + H+ + NADH → 7,8-Dihydrofolate + NAD+ | cytosol | 1.5.1.3 | k141_24_85 | -
Dihydroneopterin aldolase | Dihydroneopterin → 2 Amino 4 hydroxy 6 hydroxymethyl 7 8 dihydropteridine + Glycolaldehyde | cytosol | - | k141_24_12 or k141_8_87 | -
PABB | Chorismate + Ammonium → 4-amino-4-deoxychorismate + H2O | cytosol | 2.6.1.85 | k141_9_84 | -
5,6,7,8-Tetrahydrofolate:NAD+ oxidoreductase | Folate + 2 H+ + 2 NADH → 2 NAD+ + 5,6,7,8-Tetrahydrofolate | cytosol | 1.5.1.3 | k141_24_85 | -
5,6,7,8-Tetrahydrofolate:NADP+ oxidoreductase | Folate + 2 H+ + 2 NADPH → 2 NADP+ + 5,6,7,8-Tetrahydrofolate | cytosol | 1.5.1.3 | k141_24_85 | -